# Cardiolipin Biosynthesis CL(11:0/a-15:0/i-15:0/25:0) (SMP0260689)

Organism: Mus musculus
Category: Metabolite Pathway / Metabolic

## Description
Cardiolipin (CL) is an important component of the inner mitochondrial membrane where it constitutes about 20% of the total lipid composition. It is essential for the optimal function of numerous enzymes that are involved in mitochondrial energy metabolism (Wikipedia). Cardiolipin biosynthesis occurs mainly in the mitochondria, but there also exists an alternative synthesis route for CDP-diacylglycerol that takes place in the endoplasmic reticulum. This second route may supplement this pathway. All membrane-localized enzymes are coloured dark green in the image. First, dihydroxyacetone phosphate (or glycerone phosphate) from glycolysis is used by the cytosolic enzyme glycerol-3-phosphate dehydrogenase [NAD(+)] to synthesize sn-glycerol 3-phosphate. Second, the mitochondrial outer membrane enzyme glycerol-3-phosphate acyltransferase esterifies an acyl-group to the sn-1 position of sn-glycerol 3-phosphate to form 1-acyl-sn-glycerol 3-phosphate (lysophosphatidic acid or LPA). Third, the enzyme 1-acyl-sn-glycerol-3-phosphate acyltransferase converts LPA into phosphatidic acid (PA or 1,2-diacyl-sn-glycerol 3-phosphate) by esterifying an acyl-group to the sn-2 position of the glycerol backbone. PA is then transferred to the inner mitochondrial membrane to continue cardiolipin synthesis. Fourth, magnesium-dependent phosphatidate cytidylyltransferase catalyzes the conversion of PA into CDP-diacylglycerol. Fifth, CDP-diacylglycerol--glycerol-3-phosphate 3-phosphatidyltransferase synthesizes phosphatidylglycerophosphate (PGP). Sixth, phosphatidylglycerophosphatase and protein-tyrosine phosphatase dephosphorylates PGP to form phosphatidylglycerol (PG). Last, cardiolipin synthase catalyzes the synthesis of cardiolipin by transferring a phosphatidyl group from a second CDP-diacylglycerol to PG. It requires a divalent metal cation cofactor.

## References
PMID 3027100, PMID 3755721, PMID 3015943, PMID 1721057, PMID 16682971, PMID 16141072